A KEGG organism pathway
Organism: Erythrobacter sp. 3-20A1M (Prokaryotes > Bacteria > Alphaproteobacteria > Erythrobacter)
Genes are placed on KEGG's reference pathway by orthology. The organism may not use every step.
Only part of this genome's gene assignments is listed here.

Interactions and regulation (reference wiring, genes placed by orthology):
- F7D01_04130 [iscS]/F7D01_04135 [iscS] activates F7D01_02840 [TST].
- F7D01_04130 [iscS]/F7D01_04135 [iscS] activates F7D01_09910 [moeB].

Genes:
- mnmA (F7D01_06825): (GenBank) tRNA 2-thiouridine(34) synthase MnmA [K00566; EC 2.8.1.13]
- F7D01_02840: sulfurtransferase [K01011; EC 2.8.1.1, 2.8.1.2]
- F7D01_11255: molybdenum cofactor biosynthesis protein MoaE [K03635; EC 2.8.1.12]
- moaC (F7D01_14355): (GenBank) cyclic pyranopterin monophosphate synthase MoaC [K03637; EC 4.6.1.17]
- moaB (F7D01_00475): (GenBank) molybdenum cofactor biosynthesis protein B [K03638; EC 2.7.7.75]
- moaA (F7D01_11245): (GenBank) GTP 3',8-cyclase MoaA [K03639; EC 4.1.99.22]
- F7D01_04130: aminotransferase class V-fold PLP-dependent enzyme [K04487; EC 2.8.1.7]
- F7D01_04135: aminotransferase class V-fold PLP-dependent enzyme [K04487; EC 2.8.1.7]
- F7D01_09910: molybdopterin biosynthesis protein MoeB [K21029; EC 2.7.7.80]

Name of this pathway: Sulfur relay system - Erythrobacter sp. 3-20A1M
KEGG pathway eryz04122
Class: Genetic Information Processing > Folding, sorting and degradation

Ubiquitin and ubiquitin-like proteins (Ubls) are signalling messengers that control many cellular functions, such as cell proliferation, apoptosis, and DNA repair. It is suggested that Ub-protein modification evolved from prokaryotic sulfurtransfer systems. Molybdenum cofactor (Moco) and thiamin are sulfur-containing cofactors whose biosynthesis includes a key sulfur transfer step that uses unique sulfur carrier proteins, MoaD and ThiS. Ubiquitin, MoaD, and ThiS are all structurally related proteins whose C-termini are activated through adenylation by homologous E1-like enzymes. s2T biosynthesis may share similar chemistry with Moco and thiamin synthesis. In Saccharomyces cerevisiae, Urm1 and Uba4 function as part of a ubl protein conjugation system, though they have sequence homology to bacterial sulfur-transfer enzymes and the ability to function in sulfur transfer.
